One subsystem of AGORA2 Enterococcus faecium E1007, a genome-scale metabolic model of Enterococcus faecium E1007, version 2.01: 7 reactions and 6 genes.

- 5-amino-1-(5-phospho-D-ribosyl)imidazole-4-carboxylate + H+ → 5-amino-1-(5-phospho-D-ribosyl)imidazole + CO2 in the cytosol. 5aizc decarboxylase (EC 4.1.1.21), encoded by (OGO_RS06980 and OGO_RS06975) or OGO_RS06980 or OGO_RS06975. MetaNetX MNXR81638.
- 2-deoxyadenosine + phosphate ⇌ 2-Deoxy-D-ribose 1-phosphate + Adenine in the cytosol. Purine-Nucleoside Phosphorylase (Deoxyadenosine) (EC 2.4.2.1), encoded by OGO_RS14130 or OGO_RS14135. Rhea 27745; KEGG R02557; MetaNetX MNXR103344.
- Deoxyguanosine + phosphate ⇌ 2-Deoxy-D-ribose 1-phosphate + Guanine in the cytosol. Purine-Nucleoside Phosphorylase (Deoxyguanosine) (EC 2.4.2.1, 2.4.2.4), encoded by OGO_RS14135 or OGO_RS14130. Rhea 27741; KEGG R01969; MetaNetX MNXR103346.
- Deoxyinosine + phosphate ⇌ 2-Deoxy-D-ribose 1-phosphate + Hypoxanthine in the cytosol. Purine-Nucleoside Phosphorylase (Deoxyinosine) (EC 2.4.2.1, 2.4.2.4), encoded by OGO_RS14135 or OGO_RS14130. Rhea 27753; KEGG R02748; MetaNetX MNXR103348.
- Inosine + phosphate ⇌ Hypoxanthine + alpha-D-Ribose 1-phosphate in the cytosol. Purine-Nucleoside Phosphorylase (Inosine) (EC 2.4.2.1, 2.4.2.15), encoded by OGO_RS14135 or OGO_RS14130. Rhea 27649; KEGG R01863; MetaNetX MNXR103347.
- Guanosine + phosphate ⇌ Guanine + alpha-D-Ribose 1-phosphate in the cytosol. Purine-Nucleoside Phosphorylase (Guanosine) (EC 2.4.2.1, 2.4.2.15), encoded by OGO_RS14130 or OGO_RS14135. Rhea 13236; KEGG R02147; MetaNetX MNXR103345.
- 5-Phospho-alpha-D-ribose 1-diphosphate + Xanthine → Diphosphate + Xanthosine 5-phosphate in the cytosol. xanthine phosphoribosyltransferase (EC 2.4.2.22, 2.4.2.8), encoded by OGO_RS15185 or OGO_RS06965. KEGG R02142; MetaNetX MNXR105243.

Genes: OGO_RS06980, OGO_RS06975, OGO_RS14130, OGO_RS14135, OGO_RS15185, OGO_RS06965

Subsystem: Purine catabolism